Transport reactions in Homo sapiens (part 1 of 22)
Subsystem of Generic genome-scale metabolic model of Homo sapiens (QuantitativeBiology/ai-hackathon-humangem), a genome-scale metabolic model of Homo sapiens. It holds 4018 reactions and 538 genes.

reaction | equation | compartment | EC | gene rule | PMID
MAR00004: transport of 1-acylglycerol-chylomicron pool (cytosol to extracellular) | 1-acylglycerol-chylomicron pool [extracellular] → 1-acylglycerol-chylomicron pool [cytosol] | several | - | - | -
MAR00015: NEFA blood pool in to (10Z)-heptadecenoic acid conversion | NEFA blood pool in → 0.0048 (10Z)-heptadecenoic acid + 0.0016 (11Z,14Z)-eicosadienoic acid + 0.0016 (11Z,14Z,17Z)-eicosatrienoic acid + 0.0001 (13Z)-eicosenoic acid + 0.0001 (13Z)-octadecenoic acid + 0.0001 (13Z,16Z)-docosadienoic acid + 0.0001 (4Z,7Z,10Z,13Z,16Z)-DPA + 0.0001 (6Z,9Z)-octadecadienoic acid + 0.0001 (6Z,9Z,12Z,15Z,18Z)-TPA + 0.0001 (6Z,9Z,12Z,15Z,18Z,21Z)-THA + 0.0001 (7Z)-octadecenoic acid + 0.0001 (7Z)-tetradecenoic acid + 0.0001 (9E)-tetradecenoic acid + 0.0001 (9Z,12Z,15Z,18Z)-TTA + 0.0001 (9Z,12Z,15Z,18Z,21Z)-TPA + 0.0001 10,13,16,19-docosatetraenoic acid + 0.0001 (10Z,13Z,16Z)-docosatrienoic acid + 0.0001 12,15,18,21-tetracosatetraenoic acid + 0.0001 13,16,19-docosatrienoic acid + 0.0001 7-palmitoleic acid + 0.0001 8,11-eicosadienoic acid + 0.0001 9-eicosenoic acid + 0.0001 9-heptadecylenic acid + 0.0017 adrenic acid + 0.0137 arachidonate + 0.0007 behenic acid + 0.0005 cerotic acid + 0.0001 cis-cetoleic acid + 0.0002 cis-erucic acid + 0.0001 cis-gondoic acid + 0.0001 cis-vaccenic acid + 0.0046 DHA + 0.0025 dihomo-gamma-linolenate + 0.0019 DPA + 0.0011 eicosanoate + 0.0001 elaidate + 0.002 EPA + 0.0048 gamma-linolenate + 0.0001 heneicosanoic acid + 0.0034 lauric acid + 0.0012 lignocerate + 0.071 linoleate + 0.0005 linolenate + 0.0056 margaric acid + 0.0005 mead acid + 0.0283 myristic acid + 0.0003 nervonic acid + 0.0001 nonadecylic acid + 0.3746 oleate + 0.0001 omega-3-arachidonic acid + 0.2949 palmitate + 0.0686 palmitolate + 0.003 pentadecylic acid + 0.0001 physeteric acid + 0.1031 stearate + 0.0001 stearidonic acid + 0.0002 tricosanoic acid + 0.0001 tridecylic acid + 0.0001 ximenic acid | extracellular | - | - | -
MAR00016: (10Z)-heptadecenoic acid to NEFA blood pool out conversion | 0.0001 (10Z)-heptadecenoic acid + 0.0023 (11Z,14Z)-eicosadienoic acid + 0.0003 (11Z,14Z,17Z)-eicosatrienoic acid + 0.0002 (13Z)-eicosenoic acid + 0.003 (13Z)-octadecenoic acid + 0.0001 (13Z,16Z)-docosadienoic acid + 0.0001 (4Z,7Z,10Z,13Z,16Z)-DPA + 0.0001 (6Z,9Z)-octadecadienoic acid + 0.0001 (6Z,9Z,12Z,15Z,18Z)-TPA + 0.0001 (6Z,9Z,12Z,15Z,18Z,21Z)-THA + 0.0001 (7Z)-octadecenoic acid + 0.0004 (7Z)-tetradecenoic acid + 0.0023 (9E)-tetradecenoic acid + 0.0001 (9Z,12Z,15Z,18Z)-TTA + 0.0001 (9Z,12Z,15Z,18Z,21Z)-TPA + 0.0001 10,13,16,19-docosatetraenoic acid + 0.0001 (10Z,13Z,16Z)-docosatrienoic acid + 0.0001 12,15,18,21-tetracosatetraenoic acid + 0.0001 13,16,19-docosatrienoic acid + 0.0045 7-palmitoleic acid + 0.0002 8,11-eicosadienoic acid + 0.001 9-eicosenoic acid + 0.0037 9-heptadecylenic acid + 0.0008 adrenic acid + 0.0051 arachidonate + 0.0002 behenic acid + 0.0001 cerotic acid + 0.0001 cis-cetoleic acid + 0.0002 cis-erucic acid + 0.0046 cis-gondoic acid + 0.0204 cis-vaccenic acid + 0.0012 DHA + 0.0021 dihomo-gamma-linolenate + 0.0009 DPA + 0.0009 eicosanoate + 0.0001 elaidate + 0.0009 EPA + 0.0005 gamma-linolenate + 0.0001 heneicosanoic acid + 0.0061 lauric acid + 0.0001 lignocerate + 0.1573 linoleate + 0.0073 linolenate + 0.0001 margaric acid + 0.0001 mead acid + 0.035 myristic acid + 0.0001 nervonic acid + 0.0001 nonadecylic acid + 0.383 oleate + 0.0004 omega-3-arachidonic acid + 0.2478 palmitate + 0.0395 palmitolate + 0.0039 pentadecylic acid + 0.0001 physeteric acid + 0.0613 stearate + 0.0001 stearidonic acid + 0.0001 tricosanoic acid + 0.0001 tridecylic acid + 0.0001 ximenic acid → NEFA blood pool out | extracellular | - | - | -
MAR00240: transport of (10Z)-heptadecenoic acid (cytosol to extracellular) | (10Z)-heptadecenoic acid [extracellular] → (10Z)-heptadecenoic acid [cytosol] | several | - | SLC27A6 or FABP3 or SLC27A1 or CD36 or SLC27A3 or FABP2 or FABP1 or FABP7 or FABP5 or SLC27A4 or FABP6 or FABP4 or FABP12 or FABP9 | -
MAR00243: transport of (10Z)-heptadecenoic acid (cytosol to extracellular) | (10Z)-heptadecenoic acid [cytosol] + ATP [cytosol] + H2O [cytosol] → (10Z)-heptadecenoic acid [extracellular] + ADP [cytosol] + H+ [cytosol] + Pi [cytosol] | several | - | ABCA1 | -
MAR00428: transport of (11Z,14Z)-eicosadienoic acid (cytosol to extracellular) | (11Z,14Z)-eicosadienoic acid [extracellular] → (11Z,14Z)-eicosadienoic acid [cytosol] | several | - | SLC27A6 or FABP3 or SLC27A1 or CD36 or SLC27A3 or FABP2 or FABP1 or FABP7 or FABP5 or SLC27A4 or FABP6 or FABP4 or FABP12 or FABP9 | -
MAR00431: transport of (11Z,14Z)-eicosadienoic acid (cytosol to extracellular) | (11Z,14Z)-eicosadienoic acid [cytosol] + ATP [cytosol] + H2O [cytosol] → (11Z,14Z)-eicosadienoic acid [extracellular] + ADP [cytosol] + H+ [cytosol] + Pi [cytosol] | several | - | ABCA1 | -
MAR00380: transport of (11Z,14Z,17Z)-eicosatrienoic acid (cytosol to extracellular) | (11Z,14Z,17Z)-eicosatrienoic acid [extracellular] → (11Z,14Z,17Z)-eicosatrienoic acid [cytosol] | several | - | SLC27A6 or FABP3 or SLC27A1 or CD36 or SLC27A3 or FABP2 or FABP1 or FABP7 or FABP5 or SLC27A4 or FABP6 or FABP4 or FABP12 or FABP9 | -
MAR00383: transport of (11Z,14Z,17Z)-eicosatrienoic acid (cytosol to extracellular) | (11Z,14Z,17Z)-eicosatrienoic acid [cytosol] + ATP [cytosol] + H2O [cytosol] → (11Z,14Z,17Z)-eicosatrienoic acid [extracellular] + ADP [cytosol] + H+ [cytosol] + Pi [cytosol] | several | - | ABCA1 | -
MAR00288: transport of (13Z)-eicosenoic acid (cytosol to extracellular) | (13Z)-eicosenoic acid [extracellular] → (13Z)-eicosenoic acid [cytosol] | several | - | SLC27A6 or FABP3 or SLC27A1 or CD36 or SLC27A3 or FABP2 or FABP1 or FABP7 or FABP5 or SLC27A4 or FABP6 or FABP4 or FABP12 or FABP9 | -
MAR00291: transport of (13Z)-eicosenoic acid (cytosol to extracellular) | (13Z)-eicosenoic acid [cytosol] + ATP [cytosol] + H2O [cytosol] → (13Z)-eicosenoic acid [extracellular] + ADP [cytosol] + H+ [cytosol] + Pi [cytosol] | several | - | ABCA1 | -
MAR00254: transport of (13Z)-octadecenoic acid (cytosol to extracellular) | (13Z)-octadecenoic acid [extracellular] → (13Z)-octadecenoic acid [cytosol] | several | - | SLC27A6 or FABP3 or SLC27A1 or CD36 or SLC27A3 or FABP2 or FABP1 or FABP7 or FABP5 or SLC27A4 or FABP6 or FABP4 or FABP12 or FABP9 | -
MAR00257: transport of (13Z)-octadecenoic acid (cytosol to extracellular) | (13Z)-octadecenoic acid [cytosol] + ATP [cytosol] + H2O [cytosol] → (13Z)-octadecenoic acid [extracellular] + ADP [cytosol] + H+ [cytosol] + Pi [cytosol] | several | - | ABCA1 | -
MAR00432: transport of (13Z,16Z)-docosadienoic acid (cytosol to extracellular) | (13Z,16Z)-docosadienoic acid [extracellular] → (13Z,16Z)-docosadienoic acid [cytosol] | several | - | SLC27A6 or FABP3 or SLC27A1 or CD36 or SLC27A3 or FABP2 or FABP1 or FABP7 or FABP5 or SLC27A4 or FABP6 or FABP4 or FABP12 or FABP9 | -
MAR00435: transport of (13Z,16Z)-docosadienoic acid (cytosol to extracellular) | (13Z,16Z)-docosadienoic acid [cytosol] + ATP [cytosol] + H2O [cytosol] → (13Z,16Z)-docosadienoic acid [extracellular] + ADP [cytosol] + H+ [cytosol] + Pi [cytosol] | several | - | ABCA1 | -
MAR00424: transport of (4Z,7Z,10Z,13Z,16Z)-DPA (cytosol to extracellular) | (4Z,7Z,10Z,13Z,16Z)-DPA [extracellular] → (4Z,7Z,10Z,13Z,16Z)-DPA [cytosol] | several | - | SLC27A6 or FABP3 or SLC27A1 or CD36 or SLC27A3 or FABP2 or FABP1 or FABP7 or FABP5 or SLC27A4 or FABP6 or FABP4 or FABP12 or FABP9 | -
MAR00427: transport of (4Z,7Z,10Z,13Z,16Z)-DPA (cytosol to extracellular) | (4Z,7Z,10Z,13Z,16Z)-DPA [cytosol] + ATP [cytosol] + H2O [cytosol] → (4Z,7Z,10Z,13Z,16Z)-DPA [extracellular] + ADP [cytosol] + H+ [cytosol] + Pi [cytosol] | several | - | ABCA1 | -
MAR00274: transport of (6Z,9Z)-octadecadienoic acid (cytosol to extracellular) | (6Z,9Z)-octadecadienoic acid [extracellular] → (6Z,9Z)-octadecadienoic acid [cytosol] | several | - | SLC27A6 or FABP3 or SLC27A1 or CD36 or SLC27A3 or FABP2 or FABP1 or FABP7 or FABP5 or SLC27A4 or FABP6 or FABP4 or FABP12 or FABP9 | -
MAR00277: transport of (6Z,9Z)-octadecadienoic acid (cytosol to extracellular) | (6Z,9Z)-octadecadienoic acid [cytosol] + ATP [cytosol] + H2O [cytosol] → (6Z,9Z)-octadecadienoic acid [extracellular] + ADP [cytosol] + H+ [cytosol] + Pi [cytosol] | several | - | - | -
MAR00420: transport of (6Z,9Z,12Z,15Z,18Z)-TPA (cytosol to extracellular) | (6Z,9Z,12Z,15Z,18Z)-TPA [extracellular] → (6Z,9Z,12Z,15Z,18Z)-TPA [cytosol] | several | - | SLC27A6 or FABP3 or SLC27A1 or CD36 or SLC27A3 or FABP2 or FABP1 or FABP7 or FABP5 or SLC27A4 or FABP6 or FABP4 or FABP12 or FABP9 | -
MAR00423: transport of (6Z,9Z,12Z,15Z,18Z)-TPA (cytosol to extracellular) | (6Z,9Z,12Z,15Z,18Z)-TPA [cytosol] + ATP [cytosol] + H2O [cytosol] → (6Z,9Z,12Z,15Z,18Z)-TPA [extracellular] + ADP [cytosol] + H+ [cytosol] + Pi [cytosol] | several | - | ABCA1 | -
MAR00372: transport of (6Z,9Z,12Z,15Z,18Z,21Z)-THA (cytosol to extracellular) | (6Z,9Z,12Z,15Z,18Z,21Z)-THA [extracellular] → (6Z,9Z,12Z,15Z,18Z,21Z)-THA [cytosol] | several | - | SLC27A6 or FABP3 or SLC27A1 or CD36 or SLC27A3 or FABP2 or FABP1 or FABP7 or FABP5 or SLC27A4 or FABP6 or FABP4 or FABP12 or FABP9 | -
MAR00375: transport of (6Z,9Z,12Z,15Z,18Z,21Z)-THA (cytosol to extracellular) | (6Z,9Z,12Z,15Z,18Z,21Z)-THA [cytosol] + ATP [cytosol] + H2O [cytosol] → (6Z,9Z,12Z,15Z,18Z,21Z)-THA [extracellular] + ADP [cytosol] + H+ [cytosol] + Pi [cytosol] | several | - | - | -
MAR00270: transport of (7Z)-octadecenoic acid (cytosol to extracellular) | (7Z)-octadecenoic acid [extracellular] → (7Z)-octadecenoic acid [cytosol] | several | - | SLC27A6 or FABP3 or SLC27A1 or CD36 or SLC27A3 or FABP2 or FABP1 or FABP7 or FABP5 or SLC27A4 or FABP6 or FABP4 or FABP12 or FABP9 | -
MAR00273: transport of (7Z)-octadecenoic acid (cytosol to extracellular) | (7Z)-octadecenoic acid [cytosol] + ATP [cytosol] + H2O [cytosol] → (7Z)-octadecenoic acid [extracellular] + ADP [cytosol] + H+ [cytosol] + Pi [cytosol] | several | - | ABCA1 | -
MAR00203: transport of (7Z)-tetradecenoic acid (cytosol to extracellular) | (7Z)-tetradecenoic acid [extracellular] → (7Z)-tetradecenoic acid [cytosol] | several | - | SLC27A6 or FABP3 or SLC27A1 or CD36 or SLC27A3 or FABP2 or FABP1 or FABP7 or FABP5 or SLC27A4 or FABP6 or FABP4 or FABP12 or FABP9 | -
MAR00207: transport of (7Z)-tetradecenoic acid (cytosol to extracellular) | (7Z)-tetradecenoic acid [cytosol] + ATP [cytosol] + H2O [cytosol] → (7Z)-tetradecenoic acid [extracellular] + ADP [cytosol] + H+ [cytosol] + Pi [cytosol] | several | - | ABCA1 | -
MAR00199: transport of (9E)-tetradecenoic acid (cytosol to extracellular) | (9E)-tetradecenoic acid [extracellular] → (9E)-tetradecenoic acid [cytosol] | several | - | SLC27A6 or FABP3 or SLC27A1 or CD36 or SLC27A3 or FABP2 or FABP1 or FABP7 or FABP5 or SLC27A4 or FABP6 or FABP4 or FABP12 or FABP9 | -
MAR00202: transport of (9E)-tetradecenoic acid (cytosol to extracellular) | (9E)-tetradecenoic acid [cytosol] + ATP [cytosol] + H2O [cytosol] → (9E)-tetradecenoic acid [extracellular] + ADP [cytosol] + H+ [cytosol] + Pi [cytosol] | several | - | ABCA1 | -
MAR00416: transport of (9Z,12Z,15Z,18Z)-TTA (cytosol to extracellular) | (9Z,12Z,15Z,18Z)-TTA [extracellular] → (9Z,12Z,15Z,18Z)-TTA [cytosol] | several | - | SLC27A6 or FABP3 or SLC27A1 or CD36 or SLC27A3 or FABP2 or FABP1 or FABP7 or FABP5 or SLC27A4 or FABP6 or FABP4 or FABP12 or FABP9 | -
MAR00419: transport of (9Z,12Z,15Z,18Z)-TTA (cytosol to extracellular) | (9Z,12Z,15Z,18Z)-TTA [cytosol] + ATP [cytosol] + H2O [cytosol] → (9Z,12Z,15Z,18Z)-TTA [extracellular] + ADP [cytosol] + H+ [cytosol] + Pi [cytosol] | several | - | ABCA1 | -
MAR00368: transport of (9Z,12Z,15Z,18Z,21Z)-TPA (cytosol to extracellular) | (9Z,12Z,15Z,18Z,21Z)-TPA [extracellular] → (9Z,12Z,15Z,18Z,21Z)-TPA [cytosol] | several | - | SLC27A6 or FABP3 or SLC27A1 or CD36 or SLC27A3 or FABP2 or FABP1 or FABP7 or FABP5 or SLC27A4 or FABP6 or FABP4 or FABP12 or FABP9 | -
MAR00371: transport of (9Z,12Z,15Z,18Z,21Z)-TPA (cytosol to extracellular) | (9Z,12Z,15Z,18Z,21Z)-TPA [cytosol] + ATP [cytosol] + H2O [cytosol] → (9Z,12Z,15Z,18Z,21Z)-TPA [extracellular] + ADP [cytosol] + H+ [cytosol] + Pi [cytosol] | several | - | ABCA1 | -
MAR00388: transport of 10,13,16,19-docosatetraenoic acid (cytosol to extracellular) | 10,13,16,19-docosatetraenoic acid [extracellular] → 10,13,16,19-docosatetraenoic acid [cytosol] | several | - | SLC27A6 or FABP3 or SLC27A1 or CD36 or SLC27A3 or FABP2 or FABP1 or FABP7 or FABP5 or SLC27A4 or FABP6 or FABP4 or FABP12 or FABP9 | -
MAR00391: transport of 10,13,16,19-docosatetraenoic acid (cytosol to extracellular) | 10,13,16,19-docosatetraenoic acid [cytosol] + ATP [cytosol] + H2O [cytosol] → 10,13,16,19-docosatetraenoic acid [extracellular] + ADP [cytosol] + H+ [cytosol] + Pi [cytosol] | several | - | - | -
MAR00436: transport of 10,13,16-docosatriynoic acid (cytosol to extracellular) | (10Z,13Z,16Z)-docosatrienoic acid [extracellular] → (10Z,13Z,16Z)-docosatrienoic acid [cytosol] | several | - | SLC27A6 or FABP3 or SLC27A1 or CD36 or SLC27A3 or FABP2 or FABP1 or FABP7 or FABP5 or SLC27A4 or FABP6 or FABP4 or FABP12 or FABP9 | -
MAR00439: transport of 10,13,16-docosatriynoic acid (cytosol to extracellular) | (10Z,13Z,16Z)-docosatrienoic acid [cytosol] + ATP [cytosol] + H2O [cytosol] → (10Z,13Z,16Z)-docosatrienoic acid [extracellular] + ADP [cytosol] + H+ [cytosol] + Pi [cytosol] | several | - | ABCA1 | -
MAR00392: transport of 12,15,18,21-tetracosatetraenoic acid (cytosol to extracellular) | 12,15,18,21-tetracosatetraenoic acid [extracellular] → 12,15,18,21-tetracosatetraenoic acid [cytosol] | several | - | SLC27A6 or FABP3 or SLC27A1 or CD36 or SLC27A3 or FABP2 or FABP1 or FABP7 or FABP5 or SLC27A4 or FABP6 or FABP4 or FABP12 or FABP9 | -
MAR00395: transport of 12,15,18,21-tetracosatetraenoic acid (cytosol to extracellular) | 12,15,18,21-tetracosatetraenoic acid [cytosol] + ATP [cytosol] + H2O [cytosol] → 12,15,18,21-tetracosatetraenoic acid [extracellular] + ADP [cytosol] + H+ [cytosol] + Pi [cytosol] | several | - | ABCA1 | -
MAR00384: transport of 13,16,19-docosatrienoic acid (cytosol to extracellular) | 13,16,19-docosatrienoic acid [extracellular] → 13,16,19-docosatrienoic acid [cytosol] | several | - | SLC27A6 or FABP3 or SLC27A1 or CD36 or SLC27A3 or FABP2 or FABP1 or FABP7 or FABP5 or SLC27A4 or FABP6 or FABP4 or FABP12 or FABP9 | -
MAR00387: transport of 13,16,19-docosatrienoic acid (cytosol to extracellular) | 13,16,19-docosatrienoic acid [cytosol] + ATP [cytosol] + H2O [cytosol] → 13,16,19-docosatrienoic acid [extracellular] + ADP [cytosol] + H+ [cytosol] + Pi [cytosol] | several | - | ABCA1 | -
MAR00232: transport of 7-palmitoleic acid (cytosol to extracellular) | 7-palmitoleic acid [extracellular] → 7-palmitoleic acid [cytosol] | several | - | SLC27A6 or FABP3 or SLC27A1 or CD36 or SLC27A3 or FABP2 or FABP1 or FABP7 or FABP5 or SLC27A4 or FABP6 or FABP4 or FABP12 or FABP9 | -
MAR00235: transport of 7-palmitoleic acid (cytosol to extracellular) | 7-palmitoleic acid [cytosol] + ATP [cytosol] + H2O [cytosol] → 7-palmitoleic acid [extracellular] + ADP [cytosol] + H+ [cytosol] + Pi [cytosol] | several | - | - | -
MAR00300: transport of 8,11-eicosadienoic acid (cytosol to extracellular) | 8,11-eicosadienoic acid [extracellular] → 8,11-eicosadienoic acid [cytosol] | several | - | SLC27A6 or FABP3 or SLC27A1 or CD36 or SLC27A3 or FABP2 or FABP1 or FABP7 or FABP5 or SLC27A4 or FABP6 or FABP4 or FABP12 or FABP9 | -
MAR00303: transport of 8,11-eicosadienoic acid (cytosol to extracellular) | 8,11-eicosadienoic acid [cytosol] + ATP [cytosol] + H2O [cytosol] → 8,11-eicosadienoic acid [extracellular] + ADP [cytosol] + H+ [cytosol] + Pi [cytosol] | several | - | ABCA1 | -
MAR00296: transport of 9-eicosenoic acid (cytosol to extracellular) | 9-eicosenoic acid [extracellular] → 9-eicosenoic acid [cytosol] | several | - | SLC27A6 or FABP3 or SLC27A1 or CD36 or SLC27A3 or FABP2 or FABP1 or FABP7 or FABP5 or SLC27A4 or FABP6 or FABP4 or FABP12 or FABP9 | -
MAR00299: transport of 9-eicosenoic acid (cytosol to extracellular) | 9-eicosenoic acid [cytosol] + ATP [cytosol] + H2O [cytosol] → 9-eicosenoic acid [extracellular] + ADP [cytosol] + H+ [cytosol] + Pi [cytosol] | several | - | ABCA1 | -
MAR00244: transport of 9-heptadecylenic acid (cytosol to extracellular) | 9-heptadecylenic acid [extracellular] → 9-heptadecylenic acid [cytosol] | several | - | SLC27A6 or FABP3 or SLC27A1 or CD36 or SLC27A3 or FABP2 or FABP1 or FABP7 or FABP5 or SLC27A4 or FABP6 or FABP4 or FABP12 or FABP9 | -
MAR00247: transport of 9-heptadecylenic acid (cytosol to extracellular) | 9-heptadecylenic acid [cytosol] + ATP [cytosol] + H2O [cytosol] → 9-heptadecylenic acid [extracellular] + ADP [cytosol] + H+ [cytosol] + Pi [cytosol] | several | - | - | -
MAR00412: transport of adrenic acid (cytosol to extracellular) | adrenic acid [extracellular] → adrenic acid [cytosol] | several | - | SLC27A6 or FABP3 or SLC27A1 or CD36 or SLC27A3 or FABP2 or FABP1 or FABP7 or FABP5 or SLC27A4 or FABP6 or FABP4 or FABP12 or FABP9 | -
MAR00415: transport of adrenic acid (cytosol to extracellular) | adrenic acid [cytosol] + ATP [cytosol] + H2O [cytosol] → ADP [cytosol] + adrenic acid [extracellular] + H+ [cytosol] + Pi [cytosol] | several | - | - | -
MAR08944: transport of adrenic acid (cytosol to extracellular) | adrenic acid [extracellular] + Na+ [extracellular] → adrenic acid [cytosol] + Na+ [cytosol] | several | 6.2.1.- | SLC27A6 or SLC27A1 or SLC27A3 or SLC27A4 | -
MAR00017: SMCFA-blood-pool to butyrate conversion | SMCFA-blood-pool → 0.125 butyrate + 0.125 decanoic acid + 0.125 heptylic acid + 0.125 hexanoic acid + 0.125 nonanoic acid + 0.125 octanoic acid + 0.125 undecylic acid + 0.125 valeric acid | extracellular | - | - | -
MAR00155: transport of butyrate (cytosol to extracellular) | butyrate [extracellular] ⇌ butyrate [cytosol] | several | - | SLC27A6 or FABP3 or SLC27A1 or CD36 or FABP2 or FABP1 or FABP7 or FABP5 or SLC27A4 or FABP6 or FABP4 or FABP12 or FABP9 | -
MAR00097: Butyrate Mitochondrial Transport via Proton Symport, Reversible | butyrate [cytosol] + H+ [cytosol] ⇌ butyrate [mitochondria] + H+ [mitochondria] | several | - | SLC16A1 | -
MAR06012: transport of 2-hydroxybutyrate and butyrate (cytosol to extracellular) | 2-hydroxybutyrate [cytosol] + butyrate [extracellular] ⇌ 2-hydroxybutyrate [extracellular] + butyrate [cytosol] | several | - | SLC16A8 or SLC16A7 or SLC16A4 or SLC16A5 | 12739169
MAR06006: transport of 2-hydroxybutyrate and acetoacetate (cytosol to extracellular) | 2-hydroxybutyrate [cytosol] + acetoacetate [extracellular] ⇌ 2-hydroxybutyrate [extracellular] + acetoacetate [cytosol] | several | - | SLC16A7 or SLC16A1 or SLC16A4 or SLC16A5 | 12739169
MAR06007: transport of 2-hydroxybutyrate and pyruvate (cytosol to extracellular) | 2-hydroxybutyrate [cytosol] + pyruvate [extracellular] ⇌ 2-hydroxybutyrate [extracellular] + pyruvate [cytosol] | several | - | SLC16A8 or SLC16A7 or SLC16A3 or SLC16A1 or SLC16A4 or SLC16A5 | 12739169
MAR06008: transport of 2-hydroxybutyrate and acetate (cytosol to extracellular) | 2-hydroxybutyrate [cytosol] + acetate [extracellular] ⇌ 2-hydroxybutyrate [extracellular] + acetate [cytosol] | several | - | SLC16A7 or SLC16A1 or SLC16A4 or SLC16A5 | 12739169
MAR06009: transport of 2-hydroxybutyrate and formate (cytosol to extracellular) | 2-hydroxybutyrate [cytosol] + formate [extracellular] ⇌ 2-hydroxybutyrate [extracellular] + formate [cytosol] | several | - | SLC16A7 or SLC16A1 or SLC16A4 or SLC16A5 | 12739169
MAR06010: transport of 2-hydroxybutyrate and propanoate (cytosol to extracellular) | 2-hydroxybutyrate [cytosol] + propanoate [extracellular] ⇌ 2-hydroxybutyrate [extracellular] + propanoate [cytosol] | several | - | SLC16A7 or SLC16A1 or SLC16A4 or SLC16A5 | 12739169
MAR06011: transport of 2-hydroxybutyrate and L-lactate (cytosol to extracellular) | 2-hydroxybutyrate [cytosol] + L-lactate [extracellular] ⇌ 2-hydroxybutyrate [extracellular] + L-lactate [cytosol] | several | - | SLC16A8 or SLC16A6 or SLC16A7 or SLC16A3 or SLC16A1 or SLC16A4 or SLC16A5 | 12739169
MAR06013: transport of 2-hydroxybutyrate and retinoate (cytosol to extracellular) | 2-hydroxybutyrate [cytosol] + retinoate [extracellular] ⇌ 2-hydroxybutyrate [extracellular] + retinoate [cytosol] | several | - | SLC16A8 or SLC16A1 or SLC16A4 or SLC16A5 | 12739169
MAR06030: transport of 2-hydroxybutyrate and AKG (cytosol to extracellular) | 2-hydroxybutyrate [cytosol] + AKG [extracellular] ⇌ 2-hydroxybutyrate [extracellular] + AKG [cytosol] | several | - | SLC16A7 or SLC16A3 or SLC16A1 or SLC16A4 or SLC16A5 | 12739169
MAR06054: transport of (R)-3-hydroxybutanoate (cytosol to extracellular) | (R)-3-hydroxybutanoate [cytosol] + 2-hydroxybutyrate [extracellular] ⇌ (R)-3-hydroxybutanoate [extracellular] + 2-hydroxybutyrate [cytosol] | several | - | SLC16A6 or SLC16A7 or SLC16A3 or SLC16A1 or SLC16A4 or SLC16A5 | 12739169
MAR05018: transport of (R)-3-hydroxybutanoate (cytosol to extracellular) | (R)-3-hydroxybutanoate [extracellular] + H+ [extracellular] → (R)-3-hydroxybutanoate [cytosol] + H+ [cytosol] | several | - | SLC16A7 or SLC16A3 or SLC16A1 or SLC16A4 or SLC16A5 | 12739169, 18305372
MAR05016: transport of (R)-3-hydroxybutanoate (cytosol to mitochondria) | (R)-3-hydroxybutanoate [cytosol] + H+ [cytosol] → (R)-3-hydroxybutanoate [mitochondria] + H+ [mitochondria] | several | - | SLC16A1 | 12739169, 18305372
MAR05015: transport of (R)-3-hydroxybutanoate (cytosol to mitochondria) | (R)-3-hydroxybutanoate [mitochondria] + H+ [inner mitochondria] → (R)-3-hydroxybutanoate [cytosol] + H+ [mitochondria] | several | - | - | -
MAR06021: transport of (R)-3-hydroxybutanoate and pyruvate (cytosol to extracellular) | (R)-3-hydroxybutanoate [cytosol] + pyruvate [extracellular] ⇌ (R)-3-hydroxybutanoate [extracellular] + pyruvate [cytosol] | several | - | SLC16A8 or SLC16A7 or SLC16A3 or SLC16A1 or SLC16A4 or SLC16A5 | 12739169
MAR06029: transport of (R)-3-hydroxybutanoate and AKG (cytosol to extracellular) | (R)-3-hydroxybutanoate [cytosol] + AKG [extracellular] ⇌ (R)-3-hydroxybutanoate [extracellular] + AKG [cytosol] | several | - | SLC16A6 or SLC16A7 or SLC16A1 or SLC16A4 or SLC16A5 | 12739169
MAR06036: transport of (R)-3-hydroxybutanoate and acetate (cytosol to extracellular) | (R)-3-hydroxybutanoate [cytosol] + acetate [extracellular] ⇌ (R)-3-hydroxybutanoate [extracellular] + acetate [cytosol] | several | - | SLC16A7 or SLC16A1 or SLC16A4 or SLC16A5 | 12739169
MAR06041: transport of (R)-3-hydroxybutanoate and formate (cytosol to extracellular) | (R)-3-hydroxybutanoate [cytosol] + formate [extracellular] ⇌ (R)-3-hydroxybutanoate [extracellular] + formate [cytosol] | several | - | SLC16A7 or SLC16A1 or SLC16A4 or SLC16A5 | 12739169
MAR06045: transport of (R)-3-hydroxybutanoate and propanoate (cytosol to extracellular) | (R)-3-hydroxybutanoate [cytosol] + propanoate [extracellular] ⇌ (R)-3-hydroxybutanoate [extracellular] + propanoate [cytosol] | several | - | SLC16A7 or SLC16A1 or SLC16A4 or SLC16A5 | 12739169
MAR06047: transport of (R)-3-hydroxybutanoate and acetoacetate (cytosol to extracellular) | (R)-3-hydroxybutanoate [cytosol] + acetoacetate [extracellular] ⇌ (R)-3-hydroxybutanoate [extracellular] + acetoacetate [cytosol] | several | - | SLC16A8 or SLC16A7 or SLC16A1 or SLC16A4 or SLC16A5 | 12739169
MAR06050: transport of (R)-3-hydroxybutanoate and L-lactate (cytosol to extracellular) | (R)-3-hydroxybutanoate [cytosol] + L-lactate [extracellular] ⇌ (R)-3-hydroxybutanoate [extracellular] + L-lactate [cytosol] | several | - | SLC16A8 or SLC16A7 or SLC16A1 or SLC16A4 or SLC16A5 | 12739169
MAR06052: transport of (R)-3-hydroxybutanoate and butyrate (cytosol to extracellular) | (R)-3-hydroxybutanoate [cytosol] + butyrate [extracellular] ⇌ (R)-3-hydroxybutanoate [extracellular] + butyrate [cytosol] | several | - | SLC16A7 or SLC16A3 or SLC16A4 or SLC16A5 | 12739169
MAR06053: transport of (R)-3-hydroxybutanoate and retinoate (cytosol to extracellular) | (R)-3-hydroxybutanoate [cytosol] + retinoate [extracellular] ⇌ (R)-3-hydroxybutanoate [extracellular] + retinoate [cytosol] | several | - | SLC16A8 or SLC16A1 or SLC16A4 or SLC16A5 | 12739169
MAR01686: Retinoate Transport, Nuclear | retinoate [cytosol] ⇌ retinoate [nucleus] | several | 1.2.1.88 | - | 1503811
MAR06005: transport of acetoacetate and retinoate (cytosol to extracellular) | acetoacetate [cytosol] + retinoate [extracellular] ⇌ acetoacetate [extracellular] + retinoate [cytosol] | several | - | SLC16A4 or SLC16A5 | 12739169
MAR04976: transport of acetoacetate (cytosol to extracellular) | acetoacetate [extracellular] + H+ [extracellular] → acetoacetate [cytosol] + H+ [cytosol] | several | - | SLC16A8 or SLC16A6 or SLC16A7 or SLC16A1 or SLC16A4 or SLC16A5 | 12107270, 12739169, 12829793, 17173541, 17245649, 18305372, 18375207, 8476015, 8557697, 9786900
MAR00056: Acetoacetate Intracellular Transport Unknown Mechanism | acetoacetate [cytosol] ⇌ acetoacetate [peroxisome] | several | 2.3.1.16 | PXMP2 | 19352492
MAR04977: transport of acetoacetate (cytosol to mitochondria) | acetoacetate [cytosol] + H+ [cytosol] → acetoacetate [mitochondria] + H+ [mitochondria] | several | - | SLC16A1 | 12739169, 18305372
MAR05426: transport of acetoacetate and pyruvate (cytosol to mitochondria) | acetoacetate [cytosol] + pyruvate [mitochondria] ⇌ acetoacetate [mitochondria] + pyruvate [cytosol] | several | - | - | -
MAR04926: transport of pyruvate (cytosol to mitochondria) | H+ [cytosol] + pyruvate [cytosol] → H+ [mitochondria] + pyruvate [mitochondria] | several | - | (MPC1 and MPC2) or (MPC1L and MPC2) | 22628558, 27317664
MAR04930: transport of pyruvate (cytosol to peroxisome) | H+ [cytosol] + pyruvate [cytosol] ⇌ H+ [peroxisome] + pyruvate [peroxisome] | several | - | SLC16A8 or SLC16A7 or SLC16A3 or SLC16A1 or SLC16A4 or SLC16A5 | 12739169, 18305372
MAR06000: transport of acetoacetate and pyruvate (cytosol to extracellular) | acetoacetate [cytosol] + pyruvate [extracellular] ⇌ acetoacetate [extracellular] + pyruvate [cytosol] | several | - | SLC16A7 or SLC16A3 or SLC16A1 or SLC16A4 or SLC16A5 | 12739169
MAR06001: transport of acetate and acetoacetate (cytosol to extracellular) | acetate [cytosol] + acetoacetate [extracellular] ⇌ acetate [extracellular] + acetoacetate [cytosol] | several | - | SLC16A6 or SLC16A7 or SLC16A1 or SLC16A4 or SLC16A5 | 12739169
MAR04934: transport of acetate (cytosol to extracellular) | acetate [extracellular] + Na+ [extracellular] → acetate [cytosol] + Na+ [cytosol] | several | - | - | 12107270, 12739169, 12829793, 17245649, 18375207, 8476015, 8557697, 9786900
MAR00061: Acetate Mitochondrial Transport via Proton Symport | acetate [cytosol] + H+ [cytosol] ⇌ acetate [mitochondria] + H+ [mitochondria] | several | 2.1.1.4 | - | 10198029, 15755952
MAR05292: transport of acetate (cytosol to mitochondria) | acetate [cytosol] ⇌ acetate [mitochondria] | several | - | SLC16A12 or SLC16A13 | 11004451, 911815
MAR06015: transport of acetate and pyruvate (cytosol to extracellular) | acetate [cytosol] + pyruvate [extracellular] ⇌ acetate [extracellular] + pyruvate [cytosol] | several | - | SLC16A7 or SLC16A3 or SLC16A1 or SLC16A4 or SLC16A5 | 12739169
MAR04935: transport of acetate (cytosol to extracellular) | acetate [extracellular] + H+ [extracellular] → acetate [cytosol] + H+ [cytosol] | several | - | SLC16A8 or SLC16A7 or SLC16A3 or SLC16A1 or SLC16A4 or SLC16A5 | 12107270, 12739169, 12829793, 17173541, 17245649, 18305372, 18375207, 8476015, 8557697, 9651205, 9786900
MAR06022: transport of acetate and AKG (cytosol to extracellular) | acetate [extracellular] + AKG [cytosol] ⇌ acetate [cytosol] + AKG [extracellular] | several | - | SLC16A7 or SLC16A1 or SLC16A4 or SLC16A5 | 12739169
MAR06031: transport of acetate and formate (cytosol to extracellular) | acetate [cytosol] + formate [extracellular] ⇌ acetate [extracellular] + formate [cytosol] | several | - | SLC16A1 or SLC16A4 or SLC16A5 | 12739169
MAR06032: transport of acetate and propanoate (cytosol to extracellular) | acetate [cytosol] + propanoate [extracellular] ⇌ acetate [extracellular] + propanoate [cytosol] | several | - | SLC16A7 or SLC16A1 or SLC16A4 or SLC16A5 | 12739169
MAR06033: transport of acetate and L-lactate (cytosol to extracellular) | acetate [extracellular] + L-lactate [cytosol] ⇌ acetate [cytosol] + L-lactate [extracellular] | several | - | SLC16A8 or SLC16A7 or SLC16A3 or SLC16A1 or SLC16A4 or SLC16A5 | 12739169
MAR06034: transport of acetate and butyrate (cytosol to extracellular) | acetate [cytosol] + butyrate [extracellular] ⇌ acetate [extracellular] + butyrate [cytosol] | several | - | SLC16A7 or SLC16A1 or SLC16A4 or SLC16A5 | 12739169
MAR06035: transport of acetate and retinoate (cytosol to extracellular) | acetate [cytosol] + retinoate [extracellular] ⇌ acetate [extracellular] + retinoate [cytosol] | several | - | SLC16A7 or SLC16A4 or SLC16A5 | 12739169
MAR06020: transport of pyruvate and retinoate (cytosol to extracellular) | pyruvate [cytosol] + retinoate [extracellular] ⇌ pyruvate [extracellular] + retinoate [cytosol] | several | - | SLC16A8 or SLC16A7 or SLC16A3 or SLC16A1 or SLC16A4 or SLC16A5 | 12739169
MAR04928: transport of pyruvate (cytosol to extracellular) | H+ [extracellular] + pyruvate [extracellular] → H+ [cytosol] + pyruvate [cytosol] | several | - | SLC16A8 or SLC16A6 or SLC16A7 or SLC16A3 or SLC16A1 or SLC16A4 or SLC16A5 | 12739169, 18305372
MAR06014: transport of AKG and pyruvate (cytosol to extracellular) | AKG [cytosol] + pyruvate [extracellular] ⇌ AKG [extracellular] + pyruvate [cytosol] | several | - | SLC16A8 or SLC16A7 or SLC16A3 or SLC16A1 or SLC16A4 or SLC16A5 | 12739169
MAR05992: transport of AKG (cytosol to extracellular) | AKG [extracellular] + 3 Na+ [extracellular] → AKG [cytosol] + 3 Na+ [cytosol] | several | - | SLC13A3 | 12739168, 12915942
MAR00713: transport of AKG and isocitrate (cytosol to peroxisome) | AKG [cytosol] + isocitrate [peroxisome] → AKG [peroxisome] + isocitrate [cytosol] | several | - | HIF1A | 16919238, 14598172, 18406340, 8132483, 16919238, 17173541
MAR07797: transport of AKG (cytosol to peroxisome) | AKG [cytosol] ⇌ AKG [peroxisome] | several | - | PXMP2 | 19352492
MAR02216: Mitochondrial Carrier (Mc) Tcdb:2.A.29.7.2 | isocitrate [mitochondria] + malate [cytosol] ⇌ isocitrate [cytosol] + malate [mitochondria] | several | - | SLC25A1 | 14598172, 16919238, 17173541, 18406340, 8132483
MAR02303: Mitochondrial Carrier (Mc) Tcdb:2.A.29.7.2 | AKG [cytosol] + isocitrate [mitochondria] ⇌ AKG [mitochondria] + isocitrate [cytosol] | several | - | SLC25A1 | 14598172, 16919238, 17173541, 18406340, 8132483
MAR02405: Mitochondrial Carrier (Mc) Tcdb:2.A.29.7.2 | AKG [cytosol] + citrate [mitochondria] ⇌ AKG [mitochondria] + citrate [cytosol] | several | - | SLC25A1 | 14598172, 16919238, 17173541, 18406340, 8132483
MAR02416: Mitochondrial Carrier (Mc) Tcdb:2.A.29.7.2 | AKG [cytosol] + cis-aconitate [mitochondria] ⇌ AKG [mitochondria] + cis-aconitate [cytosol] | several | - | SLC25A1 | 14598172, 16919238, 17173541, 18406340, 8132483
MAR04237: transport of 2-oxoadipate and AKG (cytosol to mitochondria) | 2-oxoadipate [cytosol] + AKG [mitochondria] ⇌ 2-oxoadipate [mitochondria] + AKG [cytosol] | several | - | SLC25A21 | 14598172
MAR04851: transport of AKG and succinate (cytosol to mitochondria) | AKG [cytosol] + succinate [mitochondria] ⇌ AKG [mitochondria] + succinate [cytosol] | several | - | SLC25A10 | 14598172, 17173541, 18406340, 10585886, 4424886, 4441366, 5099217, 8329439
MAR04852: transport of AKG and malate (cytosol to mitochondria) | AKG [cytosol] + malate [mitochondria] ⇌ AKG [mitochondria] + malate [cytosol] | several | - | SLC25A11 | 14598172, 17173541, 18406340, 10585886, 4424886, 4441366, 5099217, 8329439
MAR06286: transport of AKG and citrate (cytosol to mitochondria) | AKG [mitochondria] + citrate [cytosol] + H+ [cytosol] → AKG [cytosol] + citrate [mitochondria] + H+ [mitochondria] | several | - | SLC25A1 | 14598172
MAR06023: transport of AKG and formate (cytosol to extracellular) | AKG [cytosol] + formate [extracellular] ⇌ AKG [extracellular] + formate [cytosol] | several | - | SLC16A8 or SLC16A7 or SLC16A1 or SLC16A4 or SLC16A5 | 12739169
MAR06024: transport of AKG and propanoate (cytosol to extracellular) | AKG [cytosol] + propanoate [extracellular] ⇌ AKG [extracellular] + propanoate [cytosol] | several | - | SLC16A7 or SLC16A1 or SLC16A4 or SLC16A5 | 12739169
MAR06025: transport of acetoacetate and AKG (cytosol to extracellular) | acetoacetate [extracellular] + AKG [cytosol] ⇌ acetoacetate [cytosol] + AKG [extracellular] | several | - | SLC16A8 or SLC16A7 or SLC16A1 or SLC16A4 or SLC16A5 | 12739169
MAR06002: transport of acetoacetate and formate (cytosol to extracellular) | acetoacetate [cytosol] + formate [extracellular] ⇌ acetoacetate [extracellular] + formate [cytosol] | several | - | SLC16A4 or SLC16A5 | 12739169
MAR06003: transport of acetoacetate and propanoate (cytosol to extracellular) | acetoacetate [cytosol] + propanoate [extracellular] ⇌ acetoacetate [extracellular] + propanoate [cytosol] | several | - | SLC16A8 or SLC16A7 or SLC16A1 or SLC16A4 or SLC16A5 | 12739169
MAR06004: transport of acetoacetate and L-lactate (cytosol to extracellular) | acetoacetate [extracellular] + L-lactate [cytosol] ⇌ acetoacetate [cytosol] + L-lactate [extracellular] | several | - | SLC16A8 or SLC16A7 or SLC16A1 or SLC16A4 or SLC16A5 | 12739169
MAR06046: transport of acetoacetate and butyrate (cytosol to extracellular) | acetoacetate [cytosol] + butyrate [extracellular] ⇌ acetoacetate [extracellular] + butyrate [cytosol] | several | - | SLC16A8 or SLC16A7 or SLC16A1 or SLC16A4 or SLC16A5 | 12739169
MAR06019: transport of butyrate and pyruvate (cytosol to extracellular) | butyrate [cytosol] + pyruvate [extracellular] ⇌ butyrate [extracellular] + pyruvate [cytosol] | several | - | SLC16A8 or SLC16A7 or SLC16A3 or SLC16A1 or SLC16A4 or SLC16A5 | 12739169
MAR06027: transport of AKG and butyrate (cytosol to extracellular) | AKG [cytosol] + butyrate [extracellular] ⇌ AKG [extracellular] + butyrate [cytosol] | several | - | SLC16A1 or SLC16A4 or SLC16A5 | 12739169
MAR06026: transport of AKG and L-lactate (cytosol to extracellular) | AKG [cytosol] + L-lactate [extracellular] ⇌ AKG [extracellular] + L-lactate [cytosol] | several | - | SLC16A8 or SLC16A7 or SLC16A3 or SLC16A1 or SLC16A4 or SLC16A5 | 12739169
MAR06028: transport of AKG and retinoate (cytosol to extracellular) | AKG [cytosol] + retinoate [extracellular] ⇌ AKG [extracellular] + retinoate [cytosol] | several | - | SLC16A4 or SLC16A5 | 12739169
MAR09576: Transport of Kynurenic Acid | 4-hydroxy-2-quinolinecarboxylic acid [extracellular] + AKG [cytosol] ⇌ 4-hydroxy-2-quinolinecarboxylic acid [cytosol] + AKG [extracellular] | several | - | SLC22A8 or SLC22A6 | -
MAR09589: Transport of Kynurenic Acid | 4-hydroxy-2-quinolinecarboxylic acid [extracellular] ⇌ 4-hydroxy-2-quinolinecarboxylic acid [cytosol] | several | - | - | -
MAR09883: Folate Transport by Oat1 | AKG [cytosol] + folate [extracellular] + Na+ [extracellular] ⇌ AKG [extracellular] + folate [cytosol] + Na+ [cytosol] | several | - | SLC22A6 | -
MAR09967: Transport of 2-Oxoadipate by Alpha-Ketoglutarate Antiport | 2-oxoadipate [cytosol] + AKG [extracellular] ⇌ 2-oxoadipate [extracellular] + AKG [cytosol] | several | 3.1.1.4 | - | -
MAR06330: transport of AKG (cytosol to mitochondria) | AKG [cytosol] + Pi [mitochondria] → AKG [mitochondria] + Pi [cytosol] | several | - | SLC25A10 | 14598172, 10585886, 4424886, 4441366, 5099217, 8329439
MAR06289: transport of AKG and isocitrate (cytosol to mitochondria) | AKG [mitochondria] + H+ [cytosol] + isocitrate [cytosol] → AKG [cytosol] + H+ [mitochondria] + isocitrate [mitochondria] | several | - | - | 14598172
MAR08022: transport of AKG and L-2-aminoadipate (cytosol to mitochondria) | AKG [cytosol] + L-2-aminoadipate [mitochondria] ⇌ AKG [mitochondria] + L-2-aminoadipate [cytosol] | several | - | SLC25A21 | -
MAR06293: transport of AKG and cis-aconitate (cytosol to mitochondria) | AKG [mitochondria] + cis-aconitate [cytosol] + H+ [cytosol] → AKG [cytosol] + cis-aconitate [mitochondria] + H+ [mitochondria] | several | - | SLC25A1 | 14598172
MAR09588: transport of AKG and cimetidine (cytosol to extracellular) | AKG [cytosol] + cimetidine [extracellular] → AKG [extracellular] + cimetidine [cytosol] | several | - | SLC22A7 or SLC22A8 or SLC22A6 | -
MAR11223: Transport of Homovanillate by Oat3 | AKG [extracellular] + homovanillate [cytosol] ⇌ AKG [cytosol] + homovanillate [extracellular] | several | - | SLC22A8 | 11967025, 12679720, 21865262
MAR09623: transport of AKG and dehydroepiandrosterone sulfate (cytosol to extracellular) | AKG [cytosol] + dehydroepiandrosterone sulfate [extracellular] → AKG [extracellular] + dehydroepiandrosterone sulfate [cytosol] | several | - | SLC22A7 or SLC22A11 | -
MAR11518: Transport of 3-Hydroxy-Glutarate, Extracellular, Antiport | AKG [extracellular] + 3-Hydroxy-Glutarate [cytosol] ⇌ AKG [cytosol] + 3-Hydroxy-Glutarate [extracellular] | several | - | SLC22A8 | -
MAR09624: transport of AKG and estrone 3-sulfate (cytosol to extracellular) | AKG [cytosol] + estrone 3-sulfate [extracellular] → AKG [extracellular] + estrone 3-sulfate [cytosol] | several | - | SLC22A7 or SLC22A11 | -
MAR11731: Transport of (S)-2-hydroxyglutarate, extracellular, antiport (2-oxoglutarate) | AKG [extracellular] + (S)-2-hydroxyglutarate [cytosol] ⇌ AKG [cytosol] + (S)-2-hydroxyglutarate [extracellular] | several | - | SLC22A6 | 18365245
MAR10464: Indoxyl Sulfate Transport into the Kidney via Oat1 (Slc22A6) | AKG [cytosol] + Indoxyl Sulfate [extracellular] → AKG [extracellular] + Indoxyl Sulfate [cytosol] | several | - | SLC22A6 | 21476605, 21343587, 21303967